# Aminoacyl-tRNA biosynthesis - Pseudomonas sp. VLB120
KEGG pathway psv00970
Organism: Pseudomonas sp. VLB120 (Prokaryotes > Bacteria > other Gammaproteobacteria > Pseudomonas)
Projected from a reference pathway through KEGG orthologs, so not all of it need apply to this organism.
Only part of this genome's gene assignments is listed here.
Class: Genetic Information Processing > Translation

[Reactions]
  L-Tyrosine => L-Tyrosyl-tRNA(Tyr). ATP + L-Tyrosine + tRNA(Tyr) <=> AMP + Diphosphate + L-Tyrosyl-tRNA(Tyr) (R02918, EC 6.1.1.1). Catalysed by tyrosyl-tRNA synthetase: PVLB_23025.
  L-Alanine => L-Alanyl-tRNA. ATP + L-Alanine + tRNA(Ala) <=> AMP + Diphosphate + L-Alanyl-tRNA (R03038, EC 6.1.1.7). Catalysed by alanyl-tRNA synthetase: alaS (PVLB_17510).
  L-Arginine => L-Arginyl-tRNA(Arg). ATP + L-Arginine + tRNA(Arg) <=> AMP + Diphosphate + L-Arginyl-tRNA(Arg) (R03646, EC 6.1.1.19). Catalysed by arginyl-tRNA synthetase: argS (PVLB_01625).
  L-Asparaginyl-tRNA(Asn) => L-Aspartyl-tRNA(Asn). L-Asparaginyl-tRNA(Asn) + L-Glutamate + Orthophosphate + ADP <=> L-Aspartyl-tRNA(Asn) + L-Glutamine + ATP + H2O (R04212, EC 6.3.5.6). Catalysed by aspartyl-tRNA(Asn)/glutamyl-tRNA(Gln) amidotransferase subunit A: gatA (PVLB_20450), PVLB_21945; aspartyl-tRNA(Asn)/glutamyl-tRNA(Gln) amidotransferase subunit B: gatB (PVLB_20455); aspartyl-tRNA(Asn)/glutamyl-tRNA(Gln) amidotransferase subunit C: gatC (PVLB_20445).
  L-Cysteine => L-Cysteinyl-tRNA(Cys). ATP + L-Cysteine + tRNA(Cys) <=> AMP + Diphosphate + L-Cysteinyl-tRNA(Cys) (R03650, EC 6.1.1.16). Catalysed by cysteinyl-tRNA synthetase: cysS (PVLB_10425).
  L-Glutamine => Glutaminyl-tRNA. ATP + L-Glutamine + tRNA(Gln) <=> AMP + Diphosphate + Glutaminyl-tRNA (R03652, EC 6.1.1.18). Catalysed by glutaminyl-tRNA synthetase: PVLB_10420.
  Glutaminyl-tRNA => L-Glutamyl-tRNA(Gln). Glutaminyl-tRNA + L-Glutamate + Orthophosphate + ADP <=> L-Glutamyl-tRNA(Gln) + L-Glutamine + ATP + H2O (R03905, EC 6.3.5.7). Catalysed by aspartyl-tRNA(Asn)/glutamyl-tRNA(Gln) amidotransferase subunit A: gatA, PVLB_21945; aspartyl-tRNA(Asn)/glutamyl-tRNA(Gln) amidotransferase subunit B: gatB; aspartyl-tRNA(Asn)/glutamyl-tRNA(Gln) amidotransferase subunit C: gatC.
  Glycine => Glycyl-tRNA(Gly). ATP + Glycine + tRNA(Gly) <=> AMP + Diphosphate + Glycyl-tRNA(Gly) (R03654, EC 6.1.1.14). Catalysed by glycyl-tRNA synthetase alpha chain: glyQ (PVLB_00405); glycyl-tRNA synthetase beta chain: glyS (PVLB_00400).
  L-Histidine => L-Histidyl-tRNA(His). ATP + L-Histidine + tRNA(His) <=> AMP + Diphosphate + L-Histidyl-tRNA(His) (R03655, EC 6.1.1.21). Catalysed by histidyl-tRNA synthetase: hisS (PVLB_20660).
  L-Isoleucine => L-Isoleucyl-tRNA(Ile). ATP + L-Isoleucine + tRNA(Ile) <=> AMP + Diphosphate + L-Isoleucyl-tRNA(Ile) (R03656, EC 6.1.1.5). Catalysed by isoleucyl-tRNA synthetase: ileS (PVLB_21995).
  L-Leucine => L-Leucyl-tRNA. ATP + L-Leucine + tRNA(Leu) <=> AMP + Diphosphate + L-Leucyl-tRNA (R03657, EC 6.1.1.4). Catalysed by leucyl-tRNA synthetase: leuS (PVLB_03145).
  L-Lysine => L-Lysyl-tRNA. ATP + L-Lysine + tRNA(Lys) <=> AMP + Diphosphate + L-Lysyl-tRNA (R03658, EC 6.1.1.6). Catalysed by lysyl-tRNA synthetase, class II: lysS (PVLB_19675).
  L-Methionine => L-Methionyl-tRNA. ATP + L-Methionine + tRNA(Met) <=> AMP + Diphosphate + L-Methionyl-tRNA (R03659, EC 6.1.1.10). Catalysed by methionyl-tRNA synthetase: metG (PVLB_05485).
  L-Methionyl-tRNA + 10-Formyltetrahydrofolate <=> Tetrahydrofolate + N-Formylmethionyl-tRNA (R03940, EC 2.1.2.9). Catalysed by methionyl-tRNA formyltransferase: fmt (PVLB_00435).
  L-Phenylalanine => L-Phenylalanyl-tRNA(Phe). ATP + L-Phenylalanine + tRNA(Phe) <=> AMP + Diphosphate + L-Phenylalanyl-tRNA(Phe) (R03660, EC 6.1.1.20). Catalysed by phenylalanyl-tRNA synthetase alpha chain: pheS (PVLB_08905); phenylalanyl-tRNA synthetase beta chain: pheT (PVLB_08910).
  L-Proline => L-Prolyl-tRNA(Pro). ATP + L-Proline + tRNA(Pro) <=> AMP + Diphosphate + L-Prolyl-tRNA(Pro) (R03661, EC 6.1.1.15). Catalysed by prolyl-tRNA synthetase: PVLB_19210.
  L-Serine => L-Seryl-tRNA(Ser). ATP + L-Serine + tRNA(Ser) <=> AMP + Diphosphate + L-Seryl-tRNA(Ser) (R03662, EC 6.1.1.11). Catalysed by seryl-tRNA synthetase: PVLB_14915.
  L-Threonine => L-Threonyl-tRNA(Thr). ATP + L-Threonine + tRNA(Thr) <=> AMP + Diphosphate + L-Threonyl-tRNA(Thr) (R03663, EC 6.1.1.3). Catalysed by threonyl-tRNA synthetase: thrS (PVLB_08885).
  L-Tryptophan => L-Tryptophanyl-tRNA(Trp). ATP + L-Tryptophan + tRNA(Trp) <=> AMP + Diphosphate + L-Tryptophanyl-tRNA(Trp) (R03664, EC 6.1.1.2). Catalysed by tryptophanyl-tRNA synthetase: PVLB_04375.
  L-Valine => L-Valyl-tRNA(Val). ATP + L-Valine + tRNA(Val) <=> AMP + Diphosphate + L-Valyl-tRNA(Val) (R03665, EC 6.1.1.9). Catalysed by valyl-tRNA synthetase: valS (PVLB_20240).
  L-Aspartate => L-Aspartyl-tRNA(Asp). tRNA(Asp) + L-Aspartate + ATP <=> L-Aspartyl-tRNA(Asp) + Diphosphate + AMP (R05577, EC 6.1.1.12). Catalysed by aspartyl-tRNA synthetase: aspS (PVLB_19170).
  L-Glutamate => L-Glutamyl-tRNA(Glu). tRNA(Glu) + L-Glutamate + ATP <=> L-Glutamyl-tRNA(Glu) + Diphosphate + AMP (R05578, EC 6.1.1.17). Catalysed by glutamyl-tRNA synthetase: gltX (PVLB_07275).
  L-Serine => L-Seryl-tRNA(Sec). ATP + L-Serine + tRNA(Sec) <=> AMP + Diphosphate + L-Seryl-tRNA(Sec) (R08218, EC 6.1.1.11). Catalysed by seryl-tRNA synthetase: PVLB_14915.
  L-Seryl-tRNA(Sec) => L-Selenocysteinyl-tRNA(Sec). L-Seryl-tRNA(Sec) + Selenophosphoric acid <=> L-Selenocysteinyl-tRNA(Sec) + Orthophosphate (R08219, EC 2.9.1.1). Catalysed by L-seryl-tRNA(Ser) seleniumtransferase: PVLB_22725.

[Other genes on the map]
  PVLB_t25872: tRNA-Asn [K14220]
  PVLB_t25776: tRNA-Glu [K14224]
  PVLB_t25780: tRNA-Glu [K14224]
  PVLB_t25816: tRNA-His [K14226]
  PVLB_t25890: tRNA-Ile [K14227]
  PVLB_t25886: tRNA-Tyr [K14236]
  PVLB_t25878: tRNA-Sec [K14238]
